Anaplerotic Reactions in an organism or community that the file does not name
Subsystem of mutant_purE (IdunBurgos/SteadierCom-Case-Studies), a genome-scale metabolic model of an organism or community that the file does not name. It holds 8 reactions and 10 genes.
The model file names no subsystems; reactions are grouped by the subsystem or pathway that their identifiers have in BiGG, VMH, KEGG or MetaCyc, so a group may be only a fragment of its pathway.

1. Inorganic diphosphatase (PPA), EC 3.6.1.1
   H2O + Diphosphate → H+ + 2 Phosphate  (cytosol)
   Genes: umpG or ppx or ppa
   Rhea 24577, 24576; KEGG R00004; MetaNetX MNXR100808

2. Isocitrate lyase (ICL), EC 4.1.3.1
   Isocitrate → Glyoxylate + Succinate  (cytosol)
   Genes: aceA
   Rhea 13248, 13245; KEGG R00479; MetaNetX MNXR100789

3. Malate synthase (MALS), EC 2.3.3.9
   Acetyl-CoA + Glyoxylate + H2O → CoA + H+ + L-Malate  (cytosol)
   Genes: aceB or glcB
   Rhea 18181, 18182; KEGG R00472; MetaNetX MNXR101347

4. Malic enzyme (NAD) (ME1), EC 1.1.1.38, 1.1.1.39
   L-Malate + NAD+ → CO2 + NADH + Pyruvate  (cytosol)
   Genes: maeA
   Rhea 12655, 12654; KEGG R00214; MetaNetX MNXR101446

5. Malic enzyme (NADP) (ME2), EC 1.1.1.40
   L-Malate + NADP+ → CO2 + NADPH + Pyruvate  (cytosol)
   Genes: maeB
   Rhea 18255, 18256; KEGG R00216; MetaNetX MNXR101443

6. Inorganic triphosphatase (PPA2), EC 3.6.1.25
   H2O + Inorganic triphosphate → H+ + Phosphate + Diphosphate  (cytosol)
   Genes: ppx or umpG
   Rhea 14158, 14160; KEGG R00138; MetaNetX MNXR103069

7. Phosphoenolpyruvate carboxykinase (PPCK), EC 4.1.1.49
   ATP + Oxaloacetate → ADP + CO2 + Phosphoenolpyruvate  (cytosol)
   Genes: pck
   Rhea 18620, 18618; KEGG R00341; MetaNetX MNXR103099

8. Phosphoenolpyruvate carboxylase (PPC), EC 4.1.1.31
   CO2 + H2O + Phosphoenolpyruvate → H+ + Oxaloacetate + Phosphate  (cytosol)
   Genes: ppc
   Rhea 23073, 23072; KEGG R00345; MetaNetX MNXR103096

Genes: umpG, ppx, ppa, pck, maeA, aceA, ppc, aceB, glcB, maeB